1461580.3 (emmamglass/ProbioticsAndWomensHealth): Peptidoglycan biosynthesis
Organism: Neobacillus jeddahensis
6 reactions and 17 genes.
The model file names no subsystems; reactions are grouped by the subsystem or pathway that their identifiers have in BiGG, VMH, KEGG or MetaCyc, so a group may be only a fragment of its pathway.
Identifiers like vil:CFK37_16175 are KEGG genes, often of other species, which seem to stand in for this genome's matching genes.

- UDP-N-acetylmuramoyl-L-alanyl-D-glutamyl-L-lysine + ATP + Ala-Ala <=> UDP-N-acetylmuramoyl-L-alanyl-D-glutamyl-L-lysyl-D-alanyl-D-alanine + ADP + Phosphate + H+ in the cytosol. Udp-N-Acetylmuramoyl-L-Alanyl-D-Glutamyl-L-Lysine:Alanyl-D-Alanine Ligase (Adp-Forming) (EC 6.3.2.10), encoded by vil:CFK37_16175 or nmk:CHR53_01560 or slac:SKTS_14590 or spos:DV702_09960 or halk:CUU95_12670 or hmo:HM1_1592 or lgy:T479_09385 or lyz:DCE79_09165 or mmc:Mmcs_4665.
- Bactoprenyl diphosphate + H2O => Phosphate + 2 H+ + Undecaprenylphosphate in the cytosol. Undecaprenyl-diphosphate phosphohydrolase (EC 3.6.1.27), encoded by baci:B1NLA3E_17995 or gst:HW35_15595 or pbut:DTO10_18315 or nmk:CHR53_22845.
- UDPMurAc(oyl-L-Ala-D-gamma-Glu-L-Lys-D-Ala-D-Ala) + Undecaprenylphosphate <=> MurAc(oyl-L-Ala-D-gamma-Glu-L-Lys-D-Ala-D-Ala)-diphospho- undecaprenol + UMP in the cytosol. Udpmurac(Oyl-L-Ala-D-Gamma-Glu-L-Lys-D-Ala-D-Ala):Undecaprenyl-Phosphate Phospho-N-Acetylmuramoyl-Pentapeptide-Transferase (EC 2.7.8.13), encoded by baci:B1NLA3E_06095.
- Undecaprenylphosphate + UDP-N-acetylmuramoyl-L-alanyl-D-glutamyl-6-carboxy-L-lysyl-D-alanyl- D-alanine <=> Undecaprenyl-diphospho-N-acetylmuramoyl-L-alanyl-D-glutamyl-meso-2-6-diaminopimeloyl-D-alanyl-D-alanine + UMP in the cytosol. Udp-N-Acetylmuramoyl-L-Alanyl-Gamma-D-Glutamyl-Meso-2,6-Diaminopimeloyl-D-Alanyl-D-Alanine:Undecaprenyl-Phosphate Phospho-N-Acetylmuramoyl-Pentapeptide-Transferase (EC 2.7.8.13), encoded by baci:B1NLA3E_06095.
- Undecaprenyl-diphospho-N-acetylmuramoyl-L-alanyl-D-glutamyl-meso-2-6-diaminopimeloyl-D-alanyl-D-alanine + UDP-N-acetylglucosamine <=> Undecaprenyl-diphospho-N-acetylmuramoyl--N-acetylglucosamine-L-ala-D-glu-meso-2-6-diaminopimeloyl-D-ala-D-ala + UDP in the cytosol. Udp-N-Acetyl-D-Glucosamine:Undecaprenyl-Diphospho-N-Acetylmuramoyl-L-Alanyl-Gamma-D-Glutamyl-Meso-2,6-Diaminopimeloyl-D-Alanyl-D-Alanine 4-Beta-N-Acetylglucosaminlytransferase (EC 2.4.1.227), encoded by nmk:CHR53_09240 or gst:HW35_12975 or lxy:O159_16300.
- UDP-N-acetylglucosamine + MurAc(oyl-L-Ala-D-gamma-Glu-L-Lys-D-Ala-D-Ala)-diphospho- undecaprenol <=> Undecaprenyl-diphospho-N-acetylmuramoyl-(N-acetylglucosamine)-L-alanyl-gamma-D-glutamyl-L-lysyl-D-alanyl-D-alanine + UDP in the cytosol. Udp-N-Acetyl-D-Glucosamine:N-Acetyl-Alpha-D-Muramyl(Oyl-L-Ala-Gamma-D-Glu-L-Lys-D-Ala-D-Ala)-Diphosphoundecaprenol 4-Beta-N-Acetylglucosaminlytransferase (EC 2.4.1.227), encoded by nmk:CHR53_09240 or gst:HW35_12975 or lxy:O159_16300.

Genes: vil:CFK37_16175, nmk:CHR53_01560, slac:SKTS_14590, spos:DV702_09960, halk:CUU95_12670, hmo:HM1_1592, lgy:T479_09385, lyz:DCE79_09165, mmc:Mmcs_4665, baci:B1NLA3E_17995, gst:HW35_15595, pbut:DTO10_18315, nmk:CHR53_22845, baci:B1NLA3E_06095, nmk:CHR53_09240, gst:HW35_12975, lxy:O159_16300